A KEGG organism pathway
Organism: Pseudomonas sp. Y39-6 (Prokaryotes > Bacteria > other Gammaproteobacteria > Pseudomonas)
The steps and any description are KEGG's general ones. This genome's genes are matched to them by orthology.

Reactions:
  Formaldehyde => Formate. Formaldehyde + NAD+ + H2O <=> Formate + NADH + H+ (R00604, EC 1.2.1.46). Catalysed by glutathione-independent formaldehyde dehydrogenase: fdhA (HXW90_28910).
  2-Chloroethanol => Chloroacetaldehyde. 2-Chloroethanol + 2 Ferricytochrome c <=> Chloroacetaldehyde + 2 Ferrocytochrome c + 2 H+ (R05285, EC 1.1.2.8). Catalysed by alcohol dehydrogenase (cytochrome c): HXW90_19605, HXW90_19630.
  Chloroacetaldehyde => Chloroacetic acid. Chloroacetaldehyde + NAD+ + H2O <=> Chloroacetic acid + NADH + H+ (R05286, EC 1.2.1.3). Catalysed by aldehyde dehydrogenase (NAD+): HXW90_10600, HXW90_11560, HXW90_12080.
  trans-3-Chloro-2-propene-1-ol => trans-3-Chloroallyl aldehyde. trans-3-Chloro-2-propene-1-ol + NAD+ <=> trans-3-Chloroallyl aldehyde + NADH + H+ (R05233, EC 1.1.1.1). Catalysed by S-(hydroxymethyl)glutathione dehydrogenase / alcohol dehydrogenase: HXW90_07180, HXW90_20535; alcohol dehydrogenase, propanol-preferring: adhP (HXW90_11860), HXW90_14870, HXW90_20600; alcohol dehydrogenase: yiaY (HXW90_07690).
  trans-3-Chloroallyl aldehyde => trans-3-Chloroacrylic acid. trans-3-Chloroallyl aldehyde + H2O <=> trans-3-Chloroacrylic acid + 2 H+ (R05237, EC 1.2.1.3). Catalysed by aldehyde dehydrogenase (NAD+): HXW90_10600, HXW90_11560, HXW90_12080.
  cis-3-Chloro-2-propene-1-ol => cis-3-Chloroallyl aldehyde. cis-3-Chloro-2-propene-1-ol + NAD+ <=> cis-3-Chloroallyl aldehyde + NADH + H+ (R05234, EC 1.1.1.1). Catalysed by S-(hydroxymethyl)glutathione dehydrogenase / alcohol dehydrogenase: HXW90_07180, HXW90_20535; alcohol dehydrogenase, propanol-preferring: adhP, HXW90_14870, HXW90_20600; alcohol dehydrogenase: yiaY.
  cis-3-Chloroallyl aldehyde => cis-3-Chloroacrylic acid. cis-3-Chloroallyl aldehyde + H2O <=> cis-3-Chloroacrylic acid + 2 H+ (R05238, EC 1.2.1.3). Catalysed by aldehyde dehydrogenase (NAD+): HXW90_10600, HXW90_11560, HXW90_12080.

This pathway is Chloroalkane and chloroalkene degradation - Pseudomonas sp. Y39-6.
KEGG pathway psyq00625
Class: Metabolism > Xenobiotics biodegradation and metabolism
